Reactions with no subsystem in Lactiplantibacillus plantarum (part 1 of 2)
Subsystem of Lactobacillus plantarum strain RI-029 (Tjmoutinho/Lactobacillus), a genome-scale metabolic model of Lactiplantibacillus plantarum. It holds 277 reactions and 237 genes.

- H2O + N-Acyl-L-aspartate ⇌ L-Aspartate + Carboxylic acid in the cytosol. N-Acyl-L-aspartate amidohydrolase (EC 3.5.1.15), encoded by 1590_._624_._peg_._2713.
- H2O + gly-asp-L ⇌ Glycine + L-Aspartate in the cytosol. aminopeptidase (EC 3.4.13.18), encoded by 1590_._624_._peg_._1002.
- H2O + Gly-Phe ⇌ Glycine + L-Phenylalanine in the cytosol. Gly-Phe aminopeptidase (EC 3.4.11.2), encoded by 1590_._624_._peg_._1002.
- H2O + L-alanylglycine ⇌ Glycine + L-Alanine in the cytosol. aminopeptidase (EC 3.4.13.18), encoded by 1590_._624_._peg_._1002.
- H2O + Gly-Tyr ⇌ Glycine + L-Tyrosine in the cytosol. Gly-Try aminopeptidase (EC 3.4.11.2), encoded by 1590_._624_._peg_._1002.
- H2O + Gly-Gln ⇌ Glycine + L-Glutamine in the cytosol. aminopeptidase (EC 3.4.13.18), encoded by 1590_._624_._peg_._1002.
- H2O + Gly-Cys ⇌ Glycine + L-Cysteine in the cytosol. Gly-Cys aminopeptidase (EC 3.4.11.2), encoded by 1590_._624_._peg_._1002.
- H2O + gly-glu-L ⇌ L-Glutamate + Glycine in the cytosol. methionyl aminopeptidase, encoded by 1590_._624_._peg_._1002.
- ATP + L-Glutamate + 10-Formyltetrahydrofolate → ADP + Phosphate + H+ + 10-Formyl-THF-L-glutamate in the cytosol. 10-Formyltetrahydrofolate:L-glutamate ligase (ADP-forming) (EC 6.3.2.12, 6.3.2.17), encoded by (1590_._624_._peg_._1621 or 1590_._624_._peg_._906) and (1590_._624_._peg_._1621 or 1590_._624_._peg_._906).
- H2O + ala-L-glu-L ⇌ L-Glutamate + L-Alanine in the cytosol. methionyl aminopeptidase, encoded by 1590_._624_._peg_._1002.
- 2-Oxoglutarate + 4-Hydroxy-L-glutamate ⇌ L-Glutamate + 4-Hydroxy-2-oxoglutarate in the cytosol. 4-Hydroxy-L-glutamate:2-oxoglutarate aminotransferase (EC 2.6.1.23), encoded by 1590_._624_._peg_._1473 or 1590_._624_._peg_._1886 or 1590_._624_._peg_._1888 or 1590_._624_._peg_._1934 or 1590_._624_._peg_._1935 or 1590_._624_._peg_._2492 or 1590_._624_._peg_._794.
- ATP + L-Glutamate + H+ ⇌ ADP + L-Glutamyl 1-phosphate in the cytosol. ATP:L-glutamate 1-phosphotransferase (EC 2.7.2.13), encoded by 1590_._624_._peg_._2010.
- 41.2914 ATP + 0.00793966 NAD + 0.00793966 NADP + 0.00793966 CoA + 0.00793966 FAD + 0.00793966 Pyridoxal phosphate + 0.00793966 S-Adenosyl-L-methionine + 0.261005 L-Glutamate + 0.00793966 Heme + 0.00793966 Mn2+ + 0.409331 Glycine + 0.00793966 Zn2+ + 0.267561 L-Alanine + 0.0424026 GTP + 0.323695 L-Lysine + 0.148326 L-Aspartate + 0.00793966 GSH + 0.00793966 Sulfate + 0.193398 L-Arginine + 0.0261242 CTP + 0.261005 L-Glutamine + 0.216753 L-Serine + 0.00793966 TPP + 0.00793966 Cu2+ + 0.113498 L-Methionine + 0.0282247 UTP + 0.00793966 Ca2+ + 0.0544956 L-Tryptophan + 0.176189 L-Phenylalanine + 41.257 H+ + 0.11104 L-Tyrosine + 0.056954 L-Cysteine + 0.00793966 Tetrahydrofolate + 0.00793966 Cl- + 0.34746 L-Leucine + 0.0148994 dATP + 0.00793966 Putrescine + 0.0819482 L-Histidine + 0.161028 L-Proline + 0.148326 L-Asparagine + 0.00793966 Co2+ + 0.307716 L-Valine + 0.186842 L-Threonine + 0.00793966 Calomide + 0.00793966 10-Formyltetrahydrofolate + 0.00793966 K+ + 0.00793966 Riboflavin + 0.0119755 dGTP + 0.00793966 Mg + 0.00793966 Spermidine + 0.270429 L-Isoleucine + 0.00793966 5-Methyltetrahydrofolate + 0.0119755 dCTP + 0.0148994 TTP + 0.00793966 Siroheme + 0.00180606 Bactoprenyl diphosphate + 0.00793966 Fe2+ + 0.00793966 fe3 + 0.00180606 tcam + 0.00793966 ACP + 0.00793966 2-Demethylmenaquinone 8 + 0.00793966 Menaquinone 8 + 0.00858713 phosphatidylethanolamine dioctadecanoyl + 0.00858713 Phosphatidylglycerol dioctadecanoyl + 0.00793966 Ubiquinone-8 + 0.00180606 Peptidoglycan polymer (n subunits) + 0.00180606 glycerol teichoic acid (n=45), linked, unsubstituted + 0.00180606 glycerol teichoic acid (n=45), linked, D-ala substituted + 0.00180606 glycerol teichoic acid (n=45), linked, glucose substituted + 0.00858713 Diisoheptadecanoylphosphatidylethanolamine + 0.00858713 Dianteisoheptadecanoylphosphatidylethanolamine + 0.00858713 Diisoheptadecanoylphosphatidylglycerol + 0.00858713 Dianteisoheptadecanoylphosphatidylglycerol + 0.00180606 Stearoyllipoteichoic acid (n=24), linked, unsubstituted + 0.00180606 Isoheptadecanoyllipoteichoic acid (n=24), linked, unsubstituted + 0.00180606 Anteisoheptadecanoyllipoteichoic acid (n=24), linked, unsubstituted + 0.00180606 Stearoyllipoteichoic acid (n=24), linked, glucose substituted + 0.00180606 Isoheptadecanoyllipoteichoic acid (n=24), linked, glucose substituted + 0.00180606 Anteisoheptadecanoyllipoteichoic acid (n=24), linked, glucose substituted + 0.00180606 Stearoyllipoteichoic acid (n=24), linked, N-acetyl-D-glucosamine + 0.00180606 Isoheptadecanoyllipoteichoic acid (n=24), linked, N-acetyl-D-glucosamine + 0.00180606 Anteisoheptadecanoyllipoteichoic acid (n=24), linked, N-acetyl-D-glucosamine + 0.00180606 Stearoyllipoteichoic acid (n=24), linked, D-alanine substituted + 0.00180606 Isoheptadecanoyllipoteichoic acid (n=24), linked, D-alanine substituted + 0.00180606 Anteisoheptadecanoyllipoteichoic acid (n=24), linked, D-alanine substituted + 0.00858713 Stearoylcardiolipin (B. subtilis) + 0.00858713 Isoheptadecanoylcardiolipin (B. subtilis) + 0.00858713 Anteisoheptadecanoylcardiolipin (B. subtilis) + Protein biosynthesis + DNA replication + RNA transcription → 45.354 H2O + 41.257 ADP + 41.2491 Phosphate + 0.184896 PPi + 0.00793966 Dimethylbenzimidazole + 0.00793966 Cobinamide + Biomass + 0.00793966 apo-ACP + 0.00722423 Peptidoglycan polymer (n-1 subunits) in the cytosol. GramPositiveBiomass auto biomass, no gene assigned.
- Prenol-45n teichoic acid-glucose substituted + Peptidoglycan polymer (n-1 subunits) ⇌ H+ + Undecaprenylphosphate + glycerol teichoic acid (n=45), linked, glucose substituted in the cytosol. Teichoic acid (glucose substituted) export (EC 3.6.3.40), encoded by 1590_._624_._peg_._1692 and 1590_._624_._peg_._1693.
- Prenol-45n teichoic acid + Peptidoglycan polymer (n-1 subunits) ⇌ H+ + Undecaprenylphosphate + glycerol teichoic acid (n=45), linked, unsubstituted in the cytosol. Teichoic acid (unsubstituted) export (EC 3.6.3.40), encoded by 1590_._624_._peg_._1692 and 1590_._624_._peg_._1693.
- Prenol-45n teichoic acid-alanine substituted + Peptidoglycan polymer (n-1 subunits) ⇌ H+ + Undecaprenylphosphate + glycerol teichoic acid (n=45), linked, D-ala substituted in the cytosol. Teichoic acid (D-alanine substituted) export (EC 3.6.3.40), encoded by 1590_._624_._peg_._1692 and 1590_._624_._peg_._1693.
- Undecaprenyl-diphospho-N-acetylmuramoyl--N-acetylglucosamine-L-ala-D-glu-meso-2-6-diaminopimeloyl-D-ala-D-ala + Peptidoglycan polymer (n-1 subunits) ⇌ Bactoprenyl diphosphate + Peptidoglycan polymer (n subunits) in the cytosol. Peptidoglycan subunit synthesis, encoded by 1590_._624_._peg_._1883 or 1590_._624_._peg_._805.
- H2O + ala-L-Thr-L ⇌ L-Alanine + L-Threonine in the cytosol. methionyl aminopeptidase, encoded by 1590_._624_._peg_._1002.
- H2O + Ala-Gln ⇌ L-Alanine + L-Glutamine in the cytosol. aminopeptidase (EC 3.4.13.18), encoded by 1590_._624_._peg_._1002.
- H2O + ala-L-asp-L ⇌ L-Alanine + L-Aspartate in the cytosol. aminopeptidase (EC 3.4.13.18), encoded by 1590_._624_._peg_._1002.
- H2O + Ala-His ⇌ L-Alanine + L-Histidine in the cytosol. aminopeptidase (EC 3.4.13.18), encoded by 1590_._624_._peg_._1002.
- H2O + H+ + met-L-ala-L ⇌ L-Alanine + L-Methionine in the cytosol. methionyl aminopeptidase, encoded by 1590_._624_._peg_._1002.
- H2O + Gly-Met ⇌ Glycine + L-Methionine in the cytosol. aminopeptidase (EC 3.4.13.18), encoded by 1590_._624_._peg_._1002.
- H2O + Gly-Leu ⇌ Glycine + L-Leucine in the cytosol. Gly-Leu aminopeptidase (EC 3.4.11.2), encoded by 1590_._624_._peg_._1002.
- H2O + Glycodeoxycholate ⇌ Glycine + Deoxycholate in the cytosol. Glycodeoxycholate amidohydrolase (EC 3.5.1.24), encoded by 1590_._624_._peg_._1736.
- H2O + gly-asn-L ⇌ Glycine + L-Asparagine in the cytosol. methionyl aminopeptidase, encoded by 1590_._624_._peg_._1002.
- H2O + Taurodeoxycholate ⇌ Taurine + Deoxycholate in the cytosol. Taurodeoxycholate amidohydrolase (EC 3.5.1.24), encoded by 1590_._624_._peg_._1736.
- H2O + 2 NAD + L-Histidinol ⇌ 2 NADH + 3 H+ + L-Histidine in the cytosol. L-Histidinol:NAD+ oxidoreductase (EC 1.1.1.23), encoded by 1590_._624_._peg_._2061.
- ATP + L-Tyrosine + L-Cysteine + 1-deoxy-D-xylulose5-phosphate → H2O + CO2 + PPi + AMP + L-Alanine + 2 H+ + 4-Methyl-5--2-phosphoethyl-thiazole + 4-Hydroxy-benzylalcohol in the cytosol. thiazole phosphate synthesis, encoded by 1590_._624_._peg_._1167.
- Succinate + H+ + Cystathionine ⇌ L-Cysteine + O-Succinyl-L-homoserine in the cytosol. O-Succinyl-L-homoserine succinate-lyase (adding cysteine) (EC 2.5.1.48), encoded by 1590_._624_._peg_._629.
- H2O + Amide ⇌ NH3 + Carboxylic acid in the cytosol. rxn07056 (EC 3.5.1.1, 3.5.1.12, 3.5.1.19), encoded by 1590_._624_._peg_._2050 or 1590_._624_._peg_._2450 or 1590_._624_._peg_._384.
- 24 UDP-glucose + Palmitoyllipoteichoic acid (n=24), linked, unsubstituted ⇌ 24 UDP + Palmitoyllipoteichoic acid (n=24), linked, glucose substituted in the cytosol. palmitoyl-lipoteichoic acid synthesis (n=24), linked, glucose substituted (EC 2.4.1.52), encoded by 1590_._624_._peg_._1563 or 1590_._624_._peg_._1564 or 1590_._624_._peg_._1565 or 1590_._624_._peg_._1570.
- CoA + Myristoyl-ACP ⇌ Myristoyl-CoA + ACP in the cytosol. [Acyl-carrier-protein] acetyltransferase, encoded by 1590_._624_._peg_._550.
- CoA + H+ + Octodecanoyl-ACP ⇌ strcoa + ACP in the cytosol. stearyl-ACP:[acyl-carrier-protein] transferase (EC 2.3.1.3), encoded by 1590_._624_._peg_._550.
- CoA + 2 H+ + 13-methyl-tetra-decanoyl-ACP ⇌ fa3coa + ACP in the cytosol. 13-methyl-tetra-decanoyl-ACP:[acyl-carrier-protein] transferase (EC 2.3.1.0), encoded by 1590_._624_._peg_._550.
- 2-Methylbutyryl-CoA + ACP ⇌ CoA + H+ + 2-methylbutyryl-ACP in the cytosol. 2-methylbutanoyl-CoA:[acyl-carrier-protein] transferase (EC 2.3.1.0), encoded by 1590_._624_._peg_._550.
- Malonyl-acyl-carrierprotein- + 2-methylbutyryl-ACP → CO2 + ACP + 4-methyl-3-oxo-hexanoyl-ACP in the cytosol. 4-methyl-3-oxo-hexanoyl-ACP:malonyl-[acyl-carrier-protein] C-acyltransferase (decarboxylating) (EC 2.3.1.0), encoded by (1590_._624_._peg_._3045 or 1590_._624_._peg_._552) and 1590_._624_._peg_._548.
- Isobutyryl-CoA + ACP ⇌ CoA + H+ + isobutyryl-ACP in the cytosol. 2-methylpropionyl-CoA:[acyl-carrier-protein] transferase (EC 2.3.1.0), encoded by 1590_._624_._peg_._550.
- Malonyl-acyl-carrierprotein- + isobutyryl-ACP → CO2 + ACP + 4-methyl-3-oxo-pentanoyl-ACP in the cytosol. 2-methylpropionyl-ACP:malonyl-[acyl-carrier-protein] C-acyltransferase (decarboxylating) (EC 2.3.1.0), encoded by (1590_._624_._peg_._3045 or 1590_._624_._peg_._552) and 1590_._624_._peg_._548.
- CoA + 2 H+ + 14-methyl-hexa-decanoyl-ACP ⇌ fa12coa + ACP in the cytosol. 14-methyl-hexa-decanoyl-ACP:[acyl-carrier-protein] transferase (EC 2.3.1.0), encoded by 1590_._624_._peg_._550.
- Glycerol-3-phosphate + fa12coa → CoA + 1-anteisoheptadecanoyl-sn-glycerol 3-phosphate in the cytosol. anteisoheptadecanoyl-glycerol-3-phosphate O-acyltransferase (EC 2.3.1.15), no gene assigned.
- fa12coa + 1-anteisoheptadecanoyl-sn-glycerol 3-phosphate → CoA + H+ + 1,2-dianteisoheptadecanoyl-sn-glycerol 3-phosphate in the cytosol. anteisoheptadecanoyl-1-acylglycerol-3-phosphate O-acyltransferase (EC 2.3.1.51), no gene assigned.
- CTP + 1,2-dianteisoheptadecanoyl-sn-glycerol 3-phosphate ⇌ PPi + H+ + CDP-1,2-dianteisoheptadecanoylglycerol in the cytosol. anteisoheptadecanoyl-phosphatidate cytidylyltransferase (EC 2.7.7.41), encoded by 1590_._624_._peg_._1819.
- Glycerol-3-phosphate + CDP-1,2-dianteisoheptadecanoylglycerol ⇌ CMP + Dianteisoheptadecanoylphosphatidylglycerophosphate in the cytosol. anteisoheptadecanoyl-CDPdiacylglycerol:sn-glycerol-3-phosphate 3-phosphatidyltransferase (EC 2.7.8.5), encoded by 1590_._624_._peg_._1421.
- H2O + Dianteisoheptadecanoylphosphatidylglycerophosphate → Phosphate + H+ + Dianteisoheptadecanoylphosphatidylglycerol in the cytosol. anteisoheptadecanoyl-Phosphatidylglycerophosphate phosphohydrolase (EC 3.1.3.27), no gene assigned.
- 2 Dianteisoheptadecanoylphosphatidylglycerol → Glycerol + Anteisoheptadecanoylcardiolipin (B. subtilis) in the cytosol. anteisoheptadecanoyl-cardiolipin synthase, no gene assigned.
- H2O + Glycerophosphoglycerol ⇌ H+ + Glycerol-3-phosphate + Glycerol in the cytosol. Glycerophosphodiester phosphodiesterase (Glycerophosphoglycerol) (EC 3.1.4.46), encoded by 1590_._624_._peg_._1548 or 1590_._624_._peg_._2042 or 1590_._624_._peg_._2572.
- Glycerol-3-phosphate + CDP-1,2-diisopentadecanoylglycerol ⇌ CMP + Diisopentadecanoylphosphatidylglycerophosphate in the cytosol. isopentadecanoyl-CDPdiacylglycerol:sn-glycerol-3-phosphate 3-phosphatidyltransferase (EC 2.7.8.5), encoded by 1590_._624_._peg_._1421.
- Glycerol-3-phosphate + CDP-1,2-dianteisopentadecanoylglycerol ⇌ CMP + Dianteisopentadecanoylphosphatidylglycerophosphate in the cytosol. anteisopentadecanoyl-CDPdiacylglycerol:sn-glycerol-3-phosphate 3-phosphatidyltransferase (EC 2.7.8.5), encoded by 1590_._624_._peg_._1421.
- Glycerol-3-phosphate + CDP-1,2-dihexadecanoylglycerol ⇌ CMP + Phosphatidylglycerophosphate dihexadecanoyl in the cytosol. Phosphatidylglycerol synthase (n-C16:0) (EC 2.7.8.5), encoded by 1590_._624_._peg_._1421.
- Glycerol-3-phosphate + CDP-1,2-dioctadec-11-enoylglycerol ⇌ CMP + Phosphatidylglycerophosphate dioctadec-11-enoyl in the cytosol. Phosphatidylglycerol synthase (n-C18:1) (EC 2.7.8.5), encoded by 1590_._624_._peg_._1421.
- Glycerol-3-phosphate + CDP-1,2-diisohexadecanoylglycerol ⇌ CMP + Diisohexadecanoylphosphatidylglycerophosphate in the cytosol. isohexadecanoyl-CDPdiacylglycerol:sn-glycerol-3-phosphate 3-phosphatidyltransferase (EC 2.7.8.5), encoded by 1590_._624_._peg_._1421.
- Glycerol-3-phosphate + CDP-1,2-dioctadecanoylglycerol ⇌ CMP + Phosphatidylglycerophosphate dioctadecanoyl in the cytosol. Phosphatidylglycerol synthase (n-C18:0) (EC 2.7.8.5), encoded by 1590_._624_._peg_._1421.
- Glycerol-3-phosphate + CDP-1,2-ditetradec-7-enoylglycerol ⇌ CMP + Phosphatidylglycerophosphate ditetradec-7-enoyl in the cytosol. Phosphatidylglycerol synthase (n-C14:1) (EC 2.7.8.5), encoded by 1590_._624_._peg_._1421.
- Glycerol-3-phosphate + CDP-1,2-ditetradecanoylglycerol ⇌ CMP + Phosphatidylglycerophosphate ditetradecanoyl in the cytosol. Phosphatidylglycerol synthase (n-C14:0) (EC 2.7.8.5), encoded by 1590_._624_._peg_._1421.
- Glycerol-3-phosphate + CDP-1,2-diisoheptadecanoylglycerol ⇌ CMP + Diisoheptadecanoylphosphatidylglycerophosphate in the cytosol. isoheptadecanoyl-CDPdiacylglycerol:sn-glycerol-3-phosphate 3-phosphatidyltransferase (EC 2.7.8.5), encoded by 1590_._624_._peg_._1421.
- H2O + Diisoheptadecanoylphosphatidylglycerophosphate → Phosphate + H+ + Diisoheptadecanoylphosphatidylglycerol in the cytosol. isoheptadecanoyl-Phosphatidylglycerophosphate phosphohydrolase (EC 3.1.3.27), no gene assigned.
- 2 Diisoheptadecanoylphosphatidylglycerol → Glycerol + Isoheptadecanoylcardiolipin (B. subtilis) in the cytosol. isoheptadecanoyl-cardiolipin synthase, no gene assigned.
- Glycerol-3-phosphate + CDP-1,2-diisotetradecanoylglycerol ⇌ CMP + Diisotetradecanoylphosphatidylglycerophosphate in the cytosol. isotetradecanoyl-CDPdiacylglycerol:sn-glycerol-3-phosphate 3-phosphatidyltransferase (EC 2.7.8.5), encoded by 1590_._624_._peg_._1421.
- Glycerol-3-phosphate + CDP-1,2-didodecanoylglycerol ⇌ CMP + Phosphatidylglycerophosphate didodecanoyl in the cytosol. Phosphatidylglycerol synthase (n-C12:0) (EC 2.7.8.5), encoded by 1590_._624_._peg_._1421.
- Glycerol-3-phosphate + CDP-1,2-dihexadec-9-enoylglycerol ⇌ CMP + Phosphatidylglycerophosphate dihexadec-9-enoyl in the cytosol. Phosphatidylglycerol synthase (n-C16:1) (EC 2.7.8.5), encoded by 1590_._624_._peg_._1421.
- Glycerol-3-phosphate + fa11coa → CoA + 1-isoheptadecanoyl-sn-glycerol 3-phosphate in the cytosol. isoheptadecanoyl-glycerol-3-phosphate O-acyltransferase (EC 2.3.1.15), no gene assigned.
- fa11coa + 1-isoheptadecanoyl-sn-glycerol 3-phosphate → CoA + H+ + 1,2-diisoheptadecanoyl-sn-glycerol 3-phosphate in the cytosol. isoheptadecanoyl-1-acylglycerol-3-phosphate O-acyltransferase (EC 2.3.1.51), no gene assigned.
- CTP + 1,2-diisoheptadecanoyl-sn-glycerol 3-phosphate ⇌ PPi + H+ + CDP-1,2-diisoheptadecanoylglycerol in the cytosol. isoheptadecanoyl-phosphatidate cytidylyltransferase (EC 2.7.7.41), encoded by 1590_._624_._peg_._1819.
- L-Serine + CDP-1,2-diisoheptadecanoylglycerol → CMP + 2 H+ + Diisoheptadecanoylphosphatidylserine in the cytosol. isoheptadecanoyl-CDPdiacylglycerol-serine O-phosphatidyltransferase (EC 2.7.8.8), no gene assigned.
- 2 H+ + Diisoheptadecanoylphosphatidylserine → CO2 + Diisoheptadecanoylphosphatidylethanolamine in the cytosol. isoheptadecanoyl-phosphatidylserine decarboxylase (EC 4.1.1.65), no gene assigned.
- ADP + 1,2-diisoheptadecanoyl-sn-glycerol 3-phosphate → ATP + 1,2-Diisoheptadecanoyl-sn-glycerol in the cytosol. isoheptadecanoyl-Diacylglycerol kinase (EC 2.7.1.107), no gene assigned.
- UDP-glucose + 1,2-Diisoheptadecanoyl-sn-glycerol → UDP + Monoglucosyl-1,2 diisoheptadecanoylglycerol in the cytosol. isoheptadecanoyl-UDP-glucosyltransferase (monoglucosyl), no gene assigned.
- UDP-glucose + Monoglucosyl-1,2 diisoheptadecanoylglycerol → UDP + Diglucosyl-1,2 diisoheptadecanoylglycerol in the cytosol. isoheptadecanoyl-UDP-glucosyltransferase (diglucosyl), no gene assigned.
- 24 CDPglycerol + Diglucosyl-1,2 diisoheptadecanoylglycerol → 24 CMP + 24 H+ + Isoheptadecanoyllipoteichoic acid (n=24), linked, unsubstituted in the cytosol. isoheptadecanoyl-lipoteichoic acid synthesis (n=24), linked, unsubstituted (EC 2.7.8.12), no gene assigned.
- 24 UDP-glucose + Isoheptadecanoyllipoteichoic acid (n=24), linked, unsubstituted ⇌ 24 UDP + Isoheptadecanoyllipoteichoic acid (n=24), linked, glucose substituted in the cytosol. isoheptadecanoyl-lipoteichoic acid synthesis (n=24), linked, glucose substituted (EC 2.4.1.52), encoded by 1590_._624_._peg_._1563 or 1590_._624_._peg_._1564 or 1590_._624_._peg_._1565 or 1590_._624_._peg_._1570.
- 24 ATP + 24 D-Alanine + Isoheptadecanoyllipoteichoic acid (n=24), linked, unsubstituted → 24 PPi + 24 AMP + 48 H+ + Isoheptadecanoyllipoteichoic acid (n=24), linked, D-alanine substituted in the cytosol. isoheptadecanoyl-lipoteichoic acid synthesis (n=24), unlinked, D-alanine substituted, encoded by 1590_._624_._peg_._1789.
- 24 UDP-N-acetylglucosamine + Isoheptadecanoyllipoteichoic acid (n=24), linked, unsubstituted → 24 UDP + Isoheptadecanoyllipoteichoic acid (n=24), linked, N-acetyl-D-glucosamine in the cytosol. isoheptadecanoyl-lipoteichoic acid synthesis (n=24), linked, N-acetylglucosamine substituted (EC 2.7.8.-), no gene assigned.
- 2 H+ + Glycerol-3-phosphate + ocdca → H2O + 2-octadecanoyl-sn-glycerol 3-phosphate in the cytosol. Lysophospholipase L2 (2-acylglycerophosphotidate, n-C18:0) (EC 3.1.1.5), no gene assigned.
- H+ + ocdca + 2-octadecanoyl-sn-glycerol 3-phosphate → H2O + 1,2-dioctadecanoyl-sn-glycerol 3-phosphate in the cytosol. Phospholipase A1 (phosphatidate, n-C18:0) (periplasm) (EC 3.1.1.32), no gene assigned.
- CTP + 1,2-dioctadecanoyl-sn-glycerol 3-phosphate ⇌ PPi + H+ + CDP-1,2-dioctadecanoylglycerol in the cytosol. CDP-diacylglycerol synthetase (n-C18:0) (EC 2.7.7.41), encoded by 1590_._624_._peg_._1819.
- ADP + 1,2-dioctadecanoyl-sn-glycerol 3-phosphate → ATP + 1,2-Diacyl-sn-glycerol dioctadecanoyl in the cytosol. diacylglycerol kinase (n-C18:0) (EC 2.7.1.107), no gene assigned.
- UDP-glucose + 1,2-Diacyl-sn-glycerol dioctadecanoyl → UDP + Monoglucosyl-1,2 distearoylglycerol in the cytosol. stearoyl-UDP-glucosyltransferase (monoglucosyl), no gene assigned.
- UDP-glucose + Monoglucosyl-1,2 distearoylglycerol → UDP + Diglucosyl-1,2 distearoylglycerol in the cytosol. stearoyl-UDP-glucosyltransferase (diglucosyl), no gene assigned.
- 24 CDPglycerol + Diglucosyl-1,2 distearoylglycerol → 24 CMP + 24 H+ + Stearoyllipoteichoic acid (n=24), linked, unsubstituted in the cytosol. stearoyl-lipoteichoic acid synthesis (n=24), linked, unsubstituted (EC 2.7.8.12), no gene assigned.
- 24 UDP-glucose + Stearoyllipoteichoic acid (n=24), linked, unsubstituted ⇌ 24 UDP + Stearoyllipoteichoic acid (n=24), linked, glucose substituted in the cytosol. stearoyl-lipoteichoic acid synthesis (n=24), linked, glucose substituted (EC 2.4.1.52), encoded by 1590_._624_._peg_._1563 or 1590_._624_._peg_._1564 or 1590_._624_._peg_._1565 or 1590_._624_._peg_._1570.
- 24 ATP + 24 D-Alanine + Stearoyllipoteichoic acid (n=24), linked, unsubstituted → 24 PPi + 24 AMP + 48 H+ + Stearoyllipoteichoic acid (n=24), linked, D-alanine substituted in the cytosol. stearoyl-lipoteichoic acid synthesis (n=24), unlinked, D-alanine substituted, encoded by 1590_._624_._peg_._1789.
- 24 UDP-N-acetylglucosamine + Stearoyllipoteichoic acid (n=24), linked, unsubstituted → 24 UDP + Stearoyllipoteichoic acid (n=24), linked, N-acetyl-D-glucosamine in the cytosol. stearoyl-lipoteichoic acid synthesis (n=24), linked, N-acetylglucosamine substituted (EC 2.7.8.-), no gene assigned.
- L-Serine + CDP-1,2-dianteisoheptadecanoylglycerol → CMP + 2 H+ + Dianteisoheptadecanoylphosphatidylserine in the cytosol. anteisoheptadecanoyl-CDPdiacylglycerol-serine O-phosphatidyltransferase (EC 2.7.8.8), no gene assigned.
- 2 H+ + Dianteisoheptadecanoylphosphatidylserine → CO2 + Dianteisoheptadecanoylphosphatidylethanolamine in the cytosol. anteisoheptadecanoyl-phosphatidylserine decarboxylase (EC 4.1.1.65), no gene assigned.
- ADP + 1,2-dianteisoheptadecanoyl-sn-glycerol 3-phosphate → ATP + 1,2-Dianteisoheptadecanoyl-sn-glycerol in the cytosol. anteisoheptadecanoyl-Diacylglycerol kinase (EC 2.7.1.107), no gene assigned.
- UDP-glucose + 1,2-Dianteisoheptadecanoyl-sn-glycerol → UDP + Monoglucosyl-1,2 dianteisoheptadecanoylglycerol in the cytosol. anteisoheptadecanoyl-UDP-glucosyltransferase (monoglucosyl), no gene assigned.
- UDP-glucose + Monoglucosyl-1,2 dianteisoheptadecanoylglycerol → UDP + Diglucosyl-1,2 dianteisoheptadecanoylglycerol in the cytosol. anteisoheptadecanoyl-UDP-glucosyltransferase (diglucosyl), no gene assigned.
- 24 CDPglycerol + Diglucosyl-1,2 dianteisoheptadecanoylglycerol → 24 CMP + 24 H+ + Anteisoheptadecanoyllipoteichoic acid (n=24), linked, unsubstituted in the cytosol. anteisoheptadecanoyl-lipoteichoic acid synthesis (n=24), linked, unsubstituted (EC 2.7.8.12), no gene assigned.
- 24 UDP-glucose + Anteisoheptadecanoyllipoteichoic acid (n=24), linked, unsubstituted ⇌ 24 UDP + Anteisoheptadecanoyllipoteichoic acid (n=24), linked, glucose substituted in the cytosol. anteisoheptadecanoyl-lipoteichoic acid synthesis (n=24), linked, glucose substituted (EC 2.4.1.52), encoded by 1590_._624_._peg_._1563 or 1590_._624_._peg_._1564 or 1590_._624_._peg_._1565 or 1590_._624_._peg_._1570.
- 24 ATP + 24 D-Alanine + Anteisoheptadecanoyllipoteichoic acid (n=24), linked, unsubstituted → 24 PPi + 24 AMP + 48 H+ + Anteisoheptadecanoyllipoteichoic acid (n=24), linked, D-alanine substituted in the cytosol. anteisoheptadecanoyl-lipoteichoic acid synthesis (n=24), unlinked, D-alanine substituted, encoded by 1590_._624_._peg_._1789.
- 24 UDP-N-acetylglucosamine + Anteisoheptadecanoyllipoteichoic acid (n=24), linked, unsubstituted → 24 UDP + Anteisoheptadecanoyllipoteichoic acid (n=24), linked, N-acetyl-D-glucosamine in the cytosol. anteisoheptadecanoyl-lipoteichoic acid synthesis (n=24), linked, N-acetylglucosamine substituted (EC 2.7.8.-), no gene assigned.
- CoA + 2 H+ + 12-methyl-tetra-decanoyl-ACP ⇌ fa4coa + ACP in the cytosol. 12-methyl-tetra-decanoyl-ACP:[acyl-carrier-protein] transferase (EC 2.3.1.0), encoded by 1590_._624_._peg_._550.
- CoA + 2 H+ + 12-methyl-tridecanoyl-ACP ⇌ fa1coa + ACP in the cytosol. 12-methyl-tridecanoyl-ACP:[acyl-carrier-protein] transferase (EC 2.3.1.0), encoded by 1590_._624_._peg_._550.
- CoA + 2 H+ + 15-methyl-hexa-decanoyl-ACP ⇌ fa11coa + ACP in the cytosol. 15-methyl-hexa-decanoyl-ACP:[acyl-carrier-protein] transferase (EC 2.3.1.0), encoded by 1590_._624_._peg_._550.
- CoA + 2 H+ + 14-methyl-pentadecanoyl-ACP ⇌ fa6coa + ACP in the cytosol. 14-methyl-pentadecanoyl-ACP:[acyl-carrier-protein] transferase (EC 2.3.1.0), encoded by 1590_._624_._peg_._550.
- Isovaleryl-CoA + ACP ⇌ CoA + H+ + isovaleryl-ACP in the cytosol. 3-methylbutanoyl-CoA:[acyl-carrier-protein] transferase (EC 2.3.1.0), encoded by 1590_._624_._peg_._550.
- Malonyl-acyl-carrierprotein- + isovaleryl-ACP → CO2 + ACP + 5-methyl-3-oxo-hexanoyl-ACP in the cytosol. 3-methylbutanoyl-ACP:malonyl-[acyl-carrier-protein] C-acyltransferase (decarboxylating) (EC 2.3.1.0), encoded by (1590_._624_._peg_._3045 or 1590_._624_._peg_._552) and 1590_._624_._peg_._548.
- NADPH + H+ + 5-methyl-3-oxo-hexanoyl-ACP → NADP + 5-methyl-3-hydroxy-hexanoyl-ACP in the cytosol. 5-methyl-3-oxo-hexanoyl-ACP:NADP+ oxidoreductase (EC 1.1.1.0), no gene assigned.
- 5-methyl-3-hydroxy-hexanoyl-ACP → H2O + 5-methyl-trans-hex-2-enoyl-ACP in the cytosol. 5-methyl-3-hydroxy-hexanoyl-ACP hydro-lyase (EC 4.2.1.0), no gene assigned.
- NADH + H+ + 5-methyl-trans-hex-2-enoyl-ACP → NAD + 5-methyl-hexanoyl-ACP in the cytosol. 5-methyl-trans-hex-2-enoyl-ACP:NAD+ oxidoreductase (A-specific) (EC 1.3.1.0), encoded by 1590_._624_._peg_._542.
- Malonyl-acyl-carrierprotein- + 5-methyl-hexanoyl-ACP → CO2 + ACP + 7-methyl-3-oxo-octanoyl-ACP in the cytosol. 5-methyl-hexanoyl-ACP:malonyl-[acyl-carrier-protein] C-acyltransferase (decarboxylating) (EC 2.3.1.0), encoded by (1590_._624_._peg_._3045 or 1590_._624_._peg_._552) and 1590_._624_._peg_._548.
- NADPH + H+ + 7-methyl-3-oxo-octanoyl-ACP → NADP + 7-methyl-3-hydroxy-octanoyl-ACP in the cytosol. 7-methyl-3-oxo-octanoyl-ACP:NADP+ oxidoreductase (EC 1.1.1.0), no gene assigned.
- 7-methyl-3-hydroxy-octanoyl-ACP → H2O + 7-methyl-trans-oct-2-enoyl-ACP in the cytosol. 7-methyl-3-hydroxy-octanoyl-ACP hydro-lyase (EC 4.2.1.0), no gene assigned.
- NADH + H+ + 7-methyl-trans-oct-2-enoyl-ACP → NAD + 7-methyl-octanoyl-ACP in the cytosol. 7-methyl-trans-oct-2-enoyl-ACP:NAD+ oxidoreductase (A-specific) (EC 1.3.1.0), encoded by 1590_._624_._peg_._542.
- Malonyl-acyl-carrierprotein- + 7-methyl-octanoyl-ACP → CO2 + ACP + 9-methyl-3-oxo-decanoyl-ACP in the cytosol. 7-methyl-octanoyl-ACP:malonyl-[acyl-carrier-protein] C-acyltransferase (decarboxylating) (EC 2.3.1.0), encoded by (1590_._624_._peg_._3045 or 1590_._624_._peg_._552) and 1590_._624_._peg_._548.
- NADPH + H+ + 9-methyl-3-oxo-decanoyl-ACP → NADP + 9-methyl-3-hydroxy-decanoyl-ACP in the cytosol. 9-methyl-3-oxo-decanoyl-ACP:NADP+ oxidoreductase (EC 1.1.1.0), no gene assigned.
- 9-methyl-3-hydroxy-decanoyl-ACP → H2O + 9-methyl-trans-dec-2-enoyl-ACP in the cytosol. 9-methyl-3-hydroxy-decanoyl-ACP hydro-lyase (EC 4.2.1.0), no gene assigned.
- NADH + H+ + 9-methyl-trans-dec-2-enoyl-ACP → NAD + 9-methyl-decanoyl-ACP in the cytosol. 9-methyl-trans-dec-2-enoyl-ACP:NAD+ oxidoreductase (A-specific) (EC 1.3.1.0), encoded by 1590_._624_._peg_._542.
- Malonyl-acyl-carrierprotein- + 9-methyl-decanoyl-ACP → CO2 + ACP + 11-methyl-3-oxo-dodecanoyl-ACP in the cytosol. 9-methyl-decanoyl-ACP:malonyl-[acyl-carrier-protein] C-acyltransferase (decarboxylating) (EC 2.3.1.0), encoded by (1590_._624_._peg_._3045 or 1590_._624_._peg_._552) and 1590_._624_._peg_._548.
- NADPH + H+ + 11-methyl-3-oxo-dodecanoyl-ACP → NADP + 11-methyl-3-hydroxy-dodecanoyl-ACP in the cytosol. 11-methyl-3-oxo-dodecanoyl-ACP:NADP+ oxidoreductase (EC 1.1.1.0), no gene assigned.
- 11-methyl-3-hydroxy-dodecanoyl-ACP → H2O + 11-methyl-trans-dodec-2-enoyl-ACP in the cytosol. 11-methyl-3-hydroxy-dodecanoyl-ACP hydro-lyase (EC 4.2.1.0), no gene assigned.
- NADH + H+ + 11-methyl-trans-dodec-2-enoyl-ACP → NAD + 11-methyl-dodecanoyl-ACP in the cytosol. 11-methyl-trans-dodec-2-enoyl-ACP:NAD+ oxidoreductase (A-specific) (EC 1.3.1.0), encoded by 1590_._624_._peg_._542.
- Malonyl-acyl-carrierprotein- + 11-methyl-dodecanoyl-ACP → CO2 + ACP + 13-methyl-3-oxo-tetra-decanoyl-ACP in the cytosol. 11-methyl-dodecanoyl-ACP:malonyl-[acyl-carrier-protein] C-acyltransferase (decarboxylating) (EC 2.3.1.0), encoded by (1590_._624_._peg_._3045 or 1590_._624_._peg_._552) and 1590_._624_._peg_._548.
- NADPH + H+ + 13-methyl-3-oxo-tetra-decanoyl-ACP → NADP + 13-methyl-3-hydroxy-tetra-decanoyl-ACP in the cytosol. 13-methyl-3-oxo-tetra-decanoyl-ACP:NADP+ oxidoreductase (EC 1.1.1.0), no gene assigned.
- 13-methyl-3-hydroxy-tetra-decanoyl-ACP → H2O + 13-methyl-trans-tetra-dec-2-enoyl-ACP in the cytosol. 13-methyl-3-hydroxy-tetra-decanoyl-ACP hydro-lyase (EC 4.2.1.0), no gene assigned.
- NADH + H+ + 13-methyl-trans-tetra-dec-2-enoyl-ACP → NAD + 13-methyl-tetra-decanoyl-ACP in the cytosol. 13-methyl-trans-tetra-dec-2-enoyl-ACP:NAD+ oxidoreductase (A-specific) (EC 1.3.1.0), encoded by 1590_._624_._peg_._542.
- Malonyl-acyl-carrierprotein- + 13-methyl-tetra-decanoyl-ACP → CO2 + ACP + 15-methyl-3-oxo-hexa-decanoyl-ACP in the cytosol. 13-methyl-tetra-decanoyl-ACP:malonyl-[acyl-carrier-protein] C-acyltransferase (decarboxylating) (EC 2.3.1.0), encoded by (1590_._624_._peg_._3045 or 1590_._624_._peg_._552) and 1590_._624_._peg_._548.
- NADPH + H+ + 15-methyl-3-oxo-hexa-decanoyl-ACP → NADP + 15-methyl-3-hydroxy-hexa-decanoyl-ACP in the cytosol. 15-methyl-3-oxo-hexa-decanoyl-ACP:NADP+ oxidoreductase (EC 1.1.1.0), no gene assigned.
- 15-methyl-3-hydroxy-hexa-decanoyl-ACP → H2O + 15-methyl-trans-hexa-dec-2-enoyl-ACP in the cytosol. 15-methyl-3-hydroxy-hexa-decanoyl-ACP hydro-lyase (EC 4.2.1.0), no gene assigned.
- NADH + H+ + 15-methyl-trans-hexa-dec-2-enoyl-ACP → NAD + 15-methyl-hexa-decanoyl-ACP in the cytosol. 15-methyl-trans-hexa-dec-2-enoyl-ACP:NAD+ oxidoreductase (A-specific) (EC 1.3.1.0), encoded by 1590_._624_._peg_._542.
- NADPH + H+ + 4-methyl-3-oxo-hexanoyl-ACP → NADP + 4-methyl-3-hydroxy-hexanoyl-ACP in the cytosol. 4-methyl-3-oxo-hexanoyl-ACP:NADP+ oxidoreductase (EC 1.1.1.0), no gene assigned.
- 4-methyl-3-hydroxy-hexanoyl-ACP → H2O + 4-methyl-trans-hex-2-enoyl-ACP in the cytosol. 4-methyl-3-hydroxy-hexanoyl-ACP hydro-lyase (EC 4.2.1.0), no gene assigned.
- NADH + H+ + 4-methyl-trans-hex-2-enoyl-ACP → NAD + 4-methyl-hexanoyl-ACP in the cytosol. 4-methyl-trans-hex-2-enoyl-ACP:NAD+ oxidoreductase (A-specific) (EC 1.3.1.0), encoded by 1590_._624_._peg_._542.
- Malonyl-acyl-carrierprotein- + 4-methyl-hexanoyl-ACP → CO2 + ACP + 6-methyl-3-oxo-octanoyl-ACP in the cytosol. 4-methyl-hexanoyl-ACP:malonyl-[acyl-carrier-protein] C-acyltransferase (decarboxylating) (EC 2.3.1.0), encoded by (1590_._624_._peg_._3045 or 1590_._624_._peg_._552) and 1590_._624_._peg_._548.
- NADPH + H+ + 6-methyl-3-oxo-octanoyl-ACP → NADP + 6-methyl-3-hydroxy-octanoyl-ACP in the cytosol. 6-methyl-3-oxo-octanoyl-ACP:NADP+ oxidoreductase (EC 1.1.1.0), no gene assigned.
- 6-methyl-3-hydroxy-octanoyl-ACP → H2O + 6-methyl-trans-oct-2-enoyl-ACP in the cytosol. 6-methyl-3-hydroxy-octanoyl-ACP hydro-lyase (EC 4.2.1.0), no gene assigned.
- NADH + H+ + 6-methyl-trans-oct-2-enoyl-ACP → NAD + 6-methyl-octanoyl-ACP in the cytosol. 6-methyl-trans-oct-2-enoyl-ACP:NAD+ oxidoreductase (A-specific) (EC 1.3.1.0), encoded by 1590_._624_._peg_._542.
- Malonyl-acyl-carrierprotein- + 6-methyl-octanoyl-ACP → CO2 + ACP + 8-methyl-3-oxo-decanoyl-ACP in the cytosol. 6-methyl-octanoyl-ACP:malonyl-[acyl-carrier-protein] C-acyltransferase (decarboxylating) (EC 2.3.1.0), encoded by (1590_._624_._peg_._3045 or 1590_._624_._peg_._552) and 1590_._624_._peg_._548.
- NADPH + H+ + 8-methyl-3-oxo-decanoyl-ACP → NADP + 8-methyl-3-hydroxy-decanoyl-ACP in the cytosol. 8-methyl-3-oxo-decanoyl-ACP:NADP+ oxidoreductase (EC 1.1.1.0), no gene assigned.
- 8-methyl-3-hydroxy-decanoyl-ACP → H2O + 8-methyl-trans-dec-2-enoyl-ACP in the cytosol. 8-methyl-3-hydroxy-decanoyl-ACP hydro-lyase (EC 4.2.1.0), no gene assigned.
- NADH + H+ + 8-methyl-trans-dec-2-enoyl-ACP → NAD + 8-methyl-decanoyl-ACP in the cytosol. 8-methyl-trans-dec-2-enoyl-ACP:NAD+ oxidoreductase (A-specific) (EC 1.3.1.0), encoded by 1590_._624_._peg_._542.
- Malonyl-acyl-carrierprotein- + 8-methyl-decanoyl-ACP → CO2 + ACP + 10-methyl-3-oxo-dodecanoyl-ACP in the cytosol. 8-methyl-decanoyl-ACP:malonyl-[acyl-carrier-protein] C-acyltransferase (decarboxylating) (EC 2.3.1.0), encoded by (1590_._624_._peg_._3045 or 1590_._624_._peg_._552) and 1590_._624_._peg_._548.
- NADPH + H+ + 10-methyl-3-oxo-dodecanoyl-ACP → NADP + 10-methyl-3-hydroxy-dodecanoyl-ACP in the cytosol. 10-methyl-3-oxo-dodecanoyl-ACP:NADP+ oxidoreductase (EC 1.1.1.0), no gene assigned.
- 10-methyl-3-hydroxy-dodecanoyl-ACP → H2O + 10-methyl-trans-dodec-2-enoyl-ACP in the cytosol. 10-methyl-3-hydroxy-dodecanoyl-ACP hydro-lyase (EC 4.2.1.0), no gene assigned.
- NADH + H+ + 10-methyl-trans-dodec-2-enoyl-ACP → NAD + 10-methyl-dodecanoyl-ACP in the cytosol. 10-methyl-trans-dodec-2-enoyl-ACP:NAD+ oxidoreductase (A-specific) (EC 1.3.1.0), encoded by 1590_._624_._peg_._542.
- Malonyl-acyl-carrierprotein- + 10-methyl-dodecanoyl-ACP → CO2 + ACP + 12-methyl-3-oxo-tetra-decanoyl-ACP in the cytosol. 10-methyl-dodecanoyl-ACP:malonyl-[acyl-carrier-protein] C-acyltransferase (decarboxylating) (EC 2.3.1.0), encoded by (1590_._624_._peg_._3045 or 1590_._624_._peg_._552) and 1590_._624_._peg_._548.